Cardiolipin Biosynthesis CL(i-12:0/a-25:0/i-20:0/i-24:0)[rac] (SMP0551096)

Organism: Bos taurus
Category: Metabolite Pathway / Metabolic
Propagated by homology from SMP0372177

Reactions among these elements
1. Dihydroxyacetone phosphate + NADH => Glycerol 3-phosphate + NAD; catalysed by Glycerol-3-phosphate dehydrogenase [NAD(+)], cytoplasmic (GPD1)
2. Isododecanoyl-CoA + Glycerol 3-phosphate => Coenzyme A + LysoPA(i-12:0/0:0); catalysed by Glycerol-3-phosphate acyltransferase
3. LysoPA(i-12:0/0:0) + Anteisopentacosanoyl-CoA => PA(i-12:0/a-25:0) + Coenzyme A; catalysed by 1-Acyl-sn-glycerol-3-phosphate acyltransferase epsilon
4. Cytidine triphosphate + PA(i-12:0/a-25:0) => Pyrophosphate + CDP-DG(i-12:0/a-25:0); catalysed by Phosphatidate cytidylyltransferase 2
5. CDP-DG(i-12:0/a-25:0) + Glycerol 3-phosphate => PGP(i-12:0/a-25:0) + Cytidine monophosphate; catalysed by CDP-diacylglycerol--glycerol-3-phosphate 3-phosphatidyltransferase, mitochondrial

Proteins
Glycerol-3-phosphate dehydrogenase [NAD(+)], cytoplasmic (GPD1, Q5EA88); Glycerol-3-phosphate dehydrogenase [NAD(+)], cytoplasmic (GPD1, Q2HJE6); Phosphatidate cytidylyltransferase 2 (CDS2, A0JNC1); CDP-diacylglycerol--glycerol-3-phosphate 3-phosphatidyltransferase, mitochondrial (PGS1, Q2KJ28); Glycerol-3-phosphate acyltransferase; 1-Acyl-sn-glycerol-3-phosphate acyltransferase epsilon; Phosphatidylglycerophosphatase and protein-tyrosine phosphatase 1; Cardiolipin synthase

Genes in the diagram
GPAM, AGPAT4, PTPMT1, CRLS1

Metabolites
Anteisopentacosanoyl-CoA; CDP-DG(i-12:0/a-25:0); CDP-DG(i-20:0/i-24:0); Coenzyme A; Cytidine monophosphate; Cytidine triphosphate; Dihydroxyacetone phosphate; Glycerol 3-phosphate; Hydrogen Ion; Isododecanoyl-CoA; LysoPA(i-12:0/0:0); NAD; NADH; PA(i-12:0/a-25:0); PG(16:0/16:0); PGP(i-12:0/a-25:0); Phosphate; Pyrophosphate; Water

Description
Cardiolipin (CL) is an important component of the inner mitochondrial membrane where it constitutes about 20% of the total lipid composition. It is essential for the optimal function of numerous enzymes that are involved in mitochondrial energy metabolism (Wikipedia). Cardiolipin biosynthesis occurs mainly in the mitochondria, but there also exists an alternative synthesis route for CDP-diacylglycerol that takes place in the endoplasmic reticulum. This second route may supplement this pathway. All membrane-localized enzymes are coloured dark green in the image. First, dihydroxyacetone phosphate (or glycerone phosphate) from glycolysis is used by the cytosolic enzyme glycerol-3-phosphate dehydrogenase [NAD(+)] to synthesize sn-glycerol 3-phosphate. Second, the mitochondrial outer membrane enzyme glycerol-3-phosphate acyltransferase esterifies an acyl-group to the sn-1 position of sn-glycerol 3-phosphate to form 1-acyl-sn-glycerol 3-phosphate (lysophosphatidic acid or LPA). Third, the enzyme 1-acyl-sn-glycerol-3-phosphate acyltransferase converts LPA into phosphatidic acid (PA or 1,2-diacyl-sn-glycerol 3-phosphate) by esterifying an acyl-group to the sn-2 position of the glycerol backbone. PA is then transferred to the inner mitochondrial membrane to continue cardiolipin synthesis. Fourth, magnesium-dependent phosphatidate cytidylyltransferase catalyzes the conversion of PA into CDP-diacylglycerol. Fifth, CDP-diacylglycerol--glycerol-3-phosphate 3-phosphatidyltransferase synthesizes phosphatidylglycerophosphate (PGP). Sixth, phosphatidylglycerophosphatase and protein-tyrosine phosphatase dephosphorylates PGP to form phosphatidylglycerol (PG). Last, cardiolipin synthase catalyzes the synthesis of cardiolipin by transferring a phosphatidyl group from a second CDP-diacylglycerol to PG. It requires a divalent metal cation cofactor.

References
PMID 16305752, PMID 16276094, PMID 19393038